One subsystem of ecHuman-GEM-basic (HanhanXioyoge/ECOMAP), a genome-scale metabolic model of Homo sapiens: 5700 reactions and 648 genes (part 11 of 25).
The model file names no subsystems; reactions are grouped by the subsystem or pathway that their identifiers have in BiGG, VMH, KEGG or MetaCyc, so a group may be only a fragment of its pathway.

1962. MAR05850
   histidine [cytosol] + methionine [extracellular] + Na+ [extracellular] -> histidine [extracellular] + methionine [cytosol] + Na+ [cytosol]
   Genes: SLC7A6

1963. MAR05960
   histidine [extracellular] + tryptophan [cytosol] -> histidine [cytosol] + tryptophan [extracellular]
   Genes: SLC7A9 and SLC7A6 and SLC3A1

1964. MAR05855
   histidine [cytosol] + Na+ [extracellular] + tryptophan [extracellular] -> histidine [extracellular] + Na+ [cytosol] + tryptophan [cytosol]
   Genes: SLC7A6

1965. MAR05961
   histidine [extracellular] + phenylalanine [cytosol] -> histidine [cytosol] + phenylalanine [extracellular]
   Genes: SLC7A9 and SLC7A6 and SLC3A1

1966. MAR05860
   histidine [cytosol] + Na+ [extracellular] + phenylalanine [extracellular] -> histidine [extracellular] + Na+ [cytosol] + phenylalanine [cytosol]
   Genes: SLC7A6

1967. MAR05962
   histidine [extracellular] + tyrosine [cytosol] -> histidine [cytosol] + tyrosine [extracellular]
   Genes: SLC7A9 and SLC7A6 and SLC3A1

1968. MAR05865
   histidine [cytosol] + Na+ [extracellular] + tyrosine [extracellular] -> histidine [extracellular] + Na+ [cytosol] + tyrosine [cytosol]
   Genes: SLC7A6

1969. MAR05964
   histidine [extracellular] + leucine [cytosol] -> histidine [cytosol] + leucine [extracellular]
   Genes: SLC7A9 and SLC7A6 and SLC3A1

1970. MAR05875
   histidine [cytosol] + leucine [extracellular] + Na+ [extracellular] -> histidine [extracellular] + leucine [cytosol] + Na+ [cytosol]
   Genes: SLC7A6

1971. MAR05965
   histidine [extracellular] + proline [cytosol] -> histidine [cytosol] + proline [extracellular]
   Genes: SLC7A9 and SLC7A6 and SLC3A1

1972. MAR05880
   histidine [cytosol] + Na+ [extracellular] + proline [extracellular] -> histidine [extracellular] + Na+ [cytosol] + proline [cytosol]
   Genes: SLC7A6

1973. MAR05967
   histidine [extracellular] + valine [cytosol] -> histidine [cytosol] + valine [extracellular]
   Genes: SLC7A9 and SLC7A6 and SLC3A1

1974. MAR05885
   asparagine [extracellular] + histidine [cytosol] + Na+ [extracellular] -> asparagine [cytosol] + histidine [extracellular] + Na+ [cytosol]
   Genes: SLC7A6

1975. MAR05968
   histidine [extracellular] + threonine [cytosol] -> histidine [cytosol] + threonine [extracellular]
   Genes: SLC7A9 and SLC7A6 and SLC3A1

1976. MAR05890
   histidine [cytosol] + Na+ [extracellular] + valine [extracellular] -> histidine [extracellular] + Na+ [cytosol] + valine [cytosol]
   Genes: SLC7A6

1977. MAR05969
   histidine [extracellular] + homoserine [cytosol] -> histidine [cytosol] + homoserine [extracellular]
   Genes: SLC7A9 and SLC7A6 and SLC3A1

1978. MAR05895
   histidine [cytosol] + Na+ [extracellular] + threonine [extracellular] -> histidine [extracellular] + Na+ [cytosol] + threonine [cytosol]
   Genes: SLC7A6

1979. MAR05970
   histidine [extracellular] + isoleucine [cytosol] -> histidine [cytosol] + isoleucine [extracellular]
   Genes: SLC7A9 and SLC7A6 and SLC3A1

1980. MAR05900
   histidine [cytosol] + homoserine [extracellular] + Na+ [extracellular] -> histidine [extracellular] + homoserine [cytosol] + Na+ [cytosol]
   Genes: SLC7A6

1981. MAR06384
   H+ [cytosol] + histidine [extracellular] + Na+ [extracellular] -> H+ [extracellular] + histidine [cytosol] + Na+ [cytosol]
   Genes: SLC38A5 or SLC38A2 or SLC6A14

1982. MAR05905
   histidine [cytosol] + isoleucine [extracellular] + Na+ [extracellular] -> histidine [extracellular] + isoleucine [cytosol] + Na+ [cytosol]
   Genes: SLC7A6

1983. MAR09593
   chloride [extracellular] + histidine [extracellular] + 2 Na+ [extracellular] -> chloride [cytosol] + histidine [cytosol] + 2 Na+ [cytosol]
   Genes: SLC6A9 or SLC6A14

1984. MAR06303
   H+ [cytosol] + histidine [cytosol] + lysine [mitochondria] -> H+ [mitochondria] + histidine [mitochondria] + lysine [cytosol]
   Genes: SLC25A2

1985. MAR06304
   H+ [inner mitochondria] + histidine [mitochondria] + lysine [cytosol] -> H+ [mitochondria] + histidine [cytosol] + lysine [mitochondria]
   Genes: SLC25A2

1986. MAR06313
   H+ [cytosol] + histidine [cytosol] + ornithine [mitochondria] -> H+ [mitochondria] + histidine [mitochondria] + ornithine [cytosol]
   Genes: SLC25A15 or SLC25A2

1987. MAR06314
   H+ [inner mitochondria] + histidine [mitochondria] + ornithine [cytosol] -> H+ [mitochondria] + histidine [cytosol] + ornithine [mitochondria]
   Genes: SLC25A15 or SLC25A2

1988. MAR06316
   citrulline [mitochondria] + H+ [inner mitochondria] + histidine [cytosol] -> citrulline [cytosol] + H+ [mitochondria] + histidine [mitochondria]
   Genes: SLC25A2

1989. MAR05901
   citrulline [cytosol] + homoserine [extracellular] + Na+ [extracellular] -> citrulline [extracellular] + homoserine [cytosol] + Na+ [cytosol]
   Genes: SLC7A6

1990. MAR05441
   homoserine [cytosol] <-> homoserine [extracellular]
   Genes: SLC43A1

1991. (reversible)
   homoserine [extracellular] + serine [cytosol] -> homoserine [cytosol] + serine [extracellular]
   Genes: SLC7A5

1992. MAR05510
   homoserine [cytosol] + serine [extracellular] -> homoserine [extracellular] + serine [cytosol]
   Genes: SLC7A5

1993. (reversible)
   homoserine [extracellular] + methionine [cytosol] -> homoserine [cytosol] + methionine [extracellular]
   Genes: SLC7A5

1994. MAR05521
   homoserine [cytosol] + methionine [extracellular] -> homoserine [extracellular] + methionine [cytosol]
   Genes: SLC7A5

1995. (reversible)
   homoserine [extracellular] + tryptophan [cytosol] -> homoserine [cytosol] + tryptophan [extracellular]
   Genes: SLC7A5 or ABCA1

1996. MAR05531
   homoserine [cytosol] + tryptophan [extracellular] -> homoserine [extracellular] + tryptophan [cytosol]
   Genes: SLC7A5 or ABCA1

1997. (reversible)
   homoserine [extracellular] + phenylalanine [cytosol] -> homoserine [cytosol] + phenylalanine [extracellular]
   Genes: SLC7A5 or ABCA1

1998. MAR05540
   homoserine [cytosol] + phenylalanine [extracellular] -> homoserine [extracellular] + phenylalanine [cytosol]
   Genes: SLC7A5 or ABCA1

1999. (reversible)
   homoserine [extracellular] + tyrosine [cytosol] -> homoserine [cytosol] + tyrosine [extracellular]
   Genes: SLC7A5

2000. MAR05548
   homoserine [cytosol] + tyrosine [extracellular] -> homoserine [extracellular] + tyrosine [cytosol]
   Genes: SLC7A5

2001. (reversible)
   homoserine [extracellular] + leucine [cytosol] -> homoserine [cytosol] + leucine [extracellular]
   Genes: SLC7A5

2002. MAR05561
   homoserine [cytosol] + leucine [extracellular] -> homoserine [extracellular] + leucine [cytosol]
   Genes: SLC7A5

2003. (reversible)
   homoserine [extracellular] + proline [cytosol] -> homoserine [cytosol] + proline [extracellular]
   Genes: SLC7A5

2004. MAR05566
   homoserine [cytosol] + proline [extracellular] -> homoserine [extracellular] + proline [cytosol]
   Genes: SLC7A5

2005. (reversible)
   homoserine [extracellular] + valine [cytosol] -> homoserine [cytosol] + valine [extracellular]
   Genes: SLC7A5

2006. MAR05573
   homoserine [cytosol] + valine [extracellular] -> homoserine [extracellular] + valine [cytosol]
   Genes: SLC7A5

2007. (reversible)
   homoserine [extracellular] + threonine [cytosol] -> homoserine [cytosol] + threonine [extracellular]
   Genes: SLC7A5

2008. MAR05575
   homoserine [cytosol] + threonine [extracellular] -> homoserine [extracellular] + threonine [cytosol]
   Genes: SLC7A5

2009. (reversible)
   homoserine [extracellular] + isoleucine [cytosol] -> homoserine [cytosol] + isoleucine [extracellular]
   Genes: SLC7A5

2010. MAR05577
   homoserine [cytosol] + isoleucine [extracellular] -> homoserine [extracellular] + isoleucine [cytosol]
   Genes: SLC7A5

2011. MAR05800
   homoserine [extracellular] + Na+ [extracellular] + serine [cytosol] -> homoserine [cytosol] + Na+ [cytosol] + serine [extracellular]
   Genes: SLC7A6

2012. MAR05645
   homoserine [cytosol] + Na+ [extracellular] + serine [extracellular] -> homoserine [extracellular] + Na+ [cytosol] + serine [cytosol]
   Genes: SLC7A6 or SLC7A5

2013. MAR05801
   homoserine [extracellular] + methionine [cytosol] + Na+ [extracellular] -> homoserine [cytosol] + methionine [extracellular] + Na+ [cytosol]
   Genes: SLC7A6

2014. MAR05660
   homoserine [cytosol] + methionine [extracellular] + Na+ [extracellular] -> homoserine [extracellular] + methionine [cytosol] + Na+ [cytosol]
   Genes: SLC7A6 or SLC7A5

2015. MAR05802
   homoserine [extracellular] + Na+ [extracellular] + tryptophan [cytosol] -> homoserine [cytosol] + Na+ [cytosol] + tryptophan [extracellular]
   Genes: SLC7A6

2016. MAR05675
   homoserine [cytosol] + Na+ [extracellular] + tryptophan [extracellular] -> homoserine [extracellular] + Na+ [cytosol] + tryptophan [cytosol]
   Genes: SLC7A6 or SLC7A5

2017. MAR05803
   homoserine [extracellular] + Na+ [extracellular] + phenylalanine [cytosol] -> homoserine [cytosol] + Na+ [cytosol] + phenylalanine [extracellular]
   Genes: SLC7A6

2018. MAR05690
   homoserine [cytosol] + Na+ [extracellular] + phenylalanine [extracellular] -> homoserine [extracellular] + Na+ [cytosol] + phenylalanine [cytosol]
   Genes: SLC7A6

2019. MAR05804
   homoserine [extracellular] + Na+ [extracellular] + tyrosine [cytosol] -> homoserine [cytosol] + Na+ [cytosol] + tyrosine [extracellular]
   Genes: SLC7A6

2020. MAR05705
   homoserine [cytosol] + Na+ [extracellular] + tyrosine [extracellular] -> homoserine [extracellular] + Na+ [cytosol] + tyrosine [cytosol]
   Genes: SLC7A6

2021. MAR05806
   homoserine [extracellular] + leucine [cytosol] + Na+ [extracellular] -> homoserine [cytosol] + leucine [extracellular] + Na+ [cytosol]
   Genes: SLC7A6

2022. MAR05735
   homoserine [cytosol] + leucine [extracellular] + Na+ [extracellular] -> homoserine [extracellular] + leucine [cytosol] + Na+ [cytosol]
   Genes: SLC7A6

2023. MAR05807
   homoserine [extracellular] + Na+ [extracellular] + proline [cytosol] -> homoserine [cytosol] + Na+ [cytosol] + proline [extracellular]
   Genes: SLC7A6

2024. MAR05750
   homoserine [cytosol] + Na+ [extracellular] + proline [extracellular] -> homoserine [extracellular] + Na+ [cytosol] + proline [cytosol]
   Genes: SLC7A6

2025. MAR05809
   homoserine [extracellular] + Na+ [extracellular] + valine [cytosol] -> homoserine [cytosol] + Na+ [cytosol] + valine [extracellular]
   Genes: SLC7A6

2026. MAR05780
   homoserine [cytosol] + Na+ [extracellular] + valine [extracellular] -> homoserine [extracellular] + Na+ [cytosol] + valine [cytosol]
   Genes: SLC7A6

2027. MAR05810
   homoserine [extracellular] + Na+ [extracellular] + threonine [cytosol] -> homoserine [cytosol] + Na+ [cytosol] + threonine [extracellular]
   Genes: SLC7A6

2028. MAR05795
   homoserine [cytosol] + Na+ [extracellular] + threonine [extracellular] -> homoserine [extracellular] + Na+ [cytosol] + threonine [cytosol]
   Genes: SLC7A6

2029. MAR05811
   homoserine [extracellular] + isoleucine [cytosol] + Na+ [extracellular] -> homoserine [cytosol] + isoleucine [extracellular] + Na+ [cytosol]
   Genes: SLC7A6

2030. MAR05826
   homoserine [cytosol] + isoleucine [extracellular] + Na+ [extracellular] -> homoserine [extracellular] + isoleucine [cytosol] + Na+ [cytosol]
   Genes: SLC7A6

2031. MAR05897
   homoserine [extracellular] + lysine [cytosol] + Na+ [extracellular] -> homoserine [cytosol] + lysine [extracellular] + Na+ [cytosol]
   Genes: SLC7A6

2032. MAR05921
   homoserine [cytosol] + lysine [extracellular] -> homoserine [extracellular] + lysine [cytosol]
   Genes: SLC7A9 and SLC7A6 and SLC3A1

2033. MAR05899
   homoserine [extracellular] + Na+ [extracellular] + ornithine [cytosol] -> homoserine [cytosol] + Na+ [cytosol] + ornithine [extracellular]
   Genes: SLC7A6

2034. MAR05953
   homoserine [cytosol] + ornithine [extracellular] -> homoserine [extracellular] + ornithine [cytosol]
   Genes: SLC7A9 and SLC7A6 and SLC3A1

2035. MAR06379
   homoserine [extracellular] + Na+ [extracellular] -> homoserine [cytosol] + Na+ [cytosol]
   Genes: SLC7A2 or SLC7A1 or SLC7A3

2036. Transport of L-Homoserine, Mitochondrial
   homoserine [mitochondria] <-> homoserine [cytosol]

2037. MAR06383
   H+ [cytosol] + homoserine [extracellular] + Na+ [extracellular] -> H+ [extracellular] + homoserine [cytosol] + Na+ [cytosol]
   Genes: SLC7A2 or SLC7A1 or SLC7A3

2038. MAR05844
   Na+ [extracellular] + ornithine [cytosol] + serine [extracellular] -> Na+ [cytosol] + ornithine [extracellular] + serine [cytosol]
   Genes: SLC7A6

2039. MAR05942
   ornithine [extracellular] + serine [cytosol] -> ornithine [cytosol] + serine [extracellular]
   Genes: SLC7A9 and SLC7A6 and SLC3A1

2040. MAR05849
   methionine [extracellular] + Na+ [extracellular] + ornithine [cytosol] -> methionine [cytosol] + Na+ [cytosol] + ornithine [extracellular]
   Genes: SLC7A6

2041. MAR05500
   methionine [cytosol] + serine [extracellular] -> methionine [extracellular] + serine [cytosol]
   Genes: SLC7A5

2042. (reversible)
   methionine [extracellular] + serine [cytosol] -> methionine [cytosol] + serine [extracellular]
   Genes: SLC7A5

2043. MAR05512
   methionine [cytosol] + tryptophan [extracellular] -> methionine [extracellular] + tryptophan [cytosol]
   Genes: SLC7A5

2044. (reversible)
   methionine [extracellular] + tryptophan [cytosol] -> methionine [cytosol] + tryptophan [extracellular]
   Genes: SLC7A5

2045. MAR05513
   methionine [cytosol] + phenylalanine [extracellular] -> methionine [extracellular] + phenylalanine [cytosol]
   Genes: SLC7A5

2046. (reversible)
   methionine [extracellular] + phenylalanine [cytosol] -> methionine [cytosol] + phenylalanine [extracellular]
   Genes: SLC7A5

2047. MAR05514
   methionine [cytosol] + tyrosine [extracellular] -> methionine [extracellular] + tyrosine [cytosol]
   Genes: SLC7A5

2048. (reversible)
   methionine [extracellular] + tyrosine [cytosol] -> methionine [cytosol] + tyrosine [extracellular]
   Genes: SLC7A5

2049. (reversible)
   leucine [extracellular] + methionine [cytosol] -> leucine [cytosol] + methionine [extracellular]
   Genes: SLC7A5 and SLC3A2

2050. Transport of L-Leucine, Mitochondrial, EC 1.1.1.28
   leucine [cytosol] <-> leucine [mitochondria]

2051. MAR05085
   leucine [cytosol] <-> leucine [extracellular]
   Genes: (SLC7A8 and SLC3A2) or SLC7A2 or SLC7A5 or SLC36A1 or SLC7A1 or SLC43A1 or SLC7A7 or SLC7A3 or SLC43A2

2052. MAR05315
   leucine [extracellular] + Na+ [extracellular] -> leucine [cytosol] + Na+ [cytosol]
   Genes: SLC7A2 or SLC6A15 or SLC38A1 or SLC38A2 or SLC38A4 or SLC7A1 or SLC7A3 or SLC3A2 or SLC6A19 or SLC6A14

2053. MAR05109
   H+ [inner mitochondria] + leucine [cytosol] -> H+ [mitochondria] + leucine [mitochondria]

2054. MAR05505
   leucine [cytosol] + serine [extracellular] -> leucine [extracellular] + serine [cytosol]
   Genes: SLC7A5

2055. (reversible)
   leucine [extracellular] + serine [cytosol] -> leucine [cytosol] + serine [extracellular]
   Genes: SLC7A5

2056. MAR05516
   leucine [cytosol] + methionine [extracellular] -> leucine [extracellular] + methionine [cytosol]
   Genes: SLC7A5 and SLC3A2

2057. (reversible)
   leucine [extracellular] + tryptophan [cytosol] -> leucine [cytosol] + tryptophan [extracellular]
   Genes: SLC7A5

2058. MAR05526
   leucine [cytosol] + tryptophan [extracellular] -> leucine [extracellular] + tryptophan [cytosol]
   Genes: SLC7A5

2059. (reversible)
   leucine [extracellular] + phenylalanine [cytosol] -> leucine [cytosol] + phenylalanine [extracellular]
   Genes: SLC7A5 or ABCA1

2060. MAR05535
   leucine [cytosol] + phenylalanine [extracellular] -> leucine [extracellular] + phenylalanine [cytosol]
   Genes: SLC7A5 or ABCA1

2061. (reversible)
   leucine [extracellular] + tyrosine [cytosol] -> leucine [cytosol] + tyrosine [extracellular]
   Genes: SLC7A5

2062. MAR05543
   leucine [cytosol] + tyrosine [extracellular] -> leucine [extracellular] + tyrosine [cytosol]
   Genes: SLC7A5

2063. (reversible)
   leucine [extracellular] + proline [cytosol] -> leucine [cytosol] + proline [extracellular]
   Genes: SLC7A5

2064. MAR05557
   leucine [cytosol] + proline [extracellular] -> leucine [extracellular] + proline [cytosol]
   Genes: SLC7A5

2065. (reversible)
   leucine [extracellular] + valine [cytosol] -> leucine [cytosol] + valine [extracellular]
   Genes: SLC7A5

2066. MAR05559
   leucine [cytosol] + valine [extracellular] -> leucine [extracellular] + valine [cytosol]
   Genes: SLC7A5

2067. (reversible)
   leucine [extracellular] + threonine [cytosol] -> leucine [cytosol] + threonine [extracellular]
   Genes: SLC7A5

2068. MAR05560
   leucine [cytosol] + threonine [extracellular] -> leucine [extracellular] + threonine [cytosol]
   Genes: SLC7A5

2069. MAR05562
   isoleucine [cytosol] + leucine [extracellular] -> isoleucine [extracellular] + leucine [cytosol]
   Genes: SLC7A5

2070. MAR05092
   isoleucine [cytosol] <-> isoleucine [extracellular]
   Genes: (SLC7A8 and SLC3A2) or SLC7A2 or SLC7A5 or SLC36A1 or SLC7A1 or SLC43A1 or SLC7A7 or SLC7A3 or SLC43A2

2071. MAR05316
   isoleucine [extracellular] + Na+ [extracellular] -> isoleucine [cytosol] + Na+ [cytosol]
   Genes: SLC6A15 or SLC6A19 or SLC6A14

2072. Transport of Isoleucine, Mitochondrial, EC 1.1.1.42
   isoleucine [cytosol] <-> isoleucine [mitochondria]

2073. MAR05107
   H+ [inner mitochondria] + isoleucine [cytosol] -> H+ [mitochondria] + isoleucine [mitochondria]

2074. MAR05511
   isoleucine [cytosol] + serine [extracellular] -> isoleucine [extracellular] + serine [cytosol]
   Genes: SLC7A5

2075. (reversible)
   isoleucine [extracellular] + serine [cytosol] -> isoleucine [cytosol] + serine [extracellular]
   Genes: SLC7A5

2076. MAR05522
   isoleucine [cytosol] + methionine [extracellular] -> isoleucine [extracellular] + methionine [cytosol]
   Genes: SLC7A5

2077. (reversible)
   isoleucine [extracellular] + methionine [cytosol] -> isoleucine [cytosol] + methionine [extracellular]
   Genes: SLC7A5

2078. MAR05532
   isoleucine [cytosol] + tryptophan [extracellular] -> isoleucine [extracellular] + tryptophan [cytosol]
   Genes: SLC7A5 or ABCA1

2079. (reversible)
   isoleucine [extracellular] + tryptophan [cytosol] -> isoleucine [cytosol] + tryptophan [extracellular]
   Genes: SLC7A5 or ABCA1

2080. MAR05541
   isoleucine [cytosol] + phenylalanine [extracellular] -> isoleucine [extracellular] + phenylalanine [cytosol]
   Genes: SLC7A5 or ABCA1

2081. (reversible)
   isoleucine [extracellular] + phenylalanine [cytosol] -> isoleucine [cytosol] + phenylalanine [extracellular]
   Genes: SLC7A5 or ABCA1

2082. MAR05549
   isoleucine [cytosol] + tyrosine [extracellular] -> isoleucine [extracellular] + tyrosine [cytosol]
   Genes: SLC7A5

2083. (reversible)
   isoleucine [extracellular] + tyrosine [cytosol] -> isoleucine [cytosol] + tyrosine [extracellular]
   Genes: SLC7A5

2084. MAR05567
   isoleucine [cytosol] + proline [extracellular] -> isoleucine [extracellular] + proline [cytosol]
   Genes: SLC7A5

2085. (reversible)
   isoleucine [extracellular] + leucine [cytosol] -> isoleucine [cytosol] + leucine [extracellular]
   Genes: SLC7A5

2086. MAR05574
   isoleucine [cytosol] + valine [extracellular] -> isoleucine [extracellular] + valine [cytosol]
   Genes: SLC7A5

2087. (reversible)
   isoleucine [extracellular] + proline [cytosol] -> isoleucine [cytosol] + proline [extracellular]
   Genes: SLC7A5

2088. MAR05576
   isoleucine [cytosol] + threonine [extracellular] -> isoleucine [extracellular] + threonine [cytosol]
   Genes: SLC7A5

2089. (reversible)
   isoleucine [extracellular] + valine [cytosol] -> isoleucine [cytosol] + valine [extracellular]
   Genes: SLC7A5

2090. MAR05646
   isoleucine [cytosol] + Na+ [extracellular] + serine [extracellular] -> isoleucine [extracellular] + Na+ [cytosol] + serine [cytosol]
   Genes: SLC7A6 or SLC7A5

2091. (reversible)
   isoleucine [extracellular] + threonine [cytosol] -> isoleucine [cytosol] + threonine [extracellular]
   Genes: SLC7A5

2092. MAR05661
   isoleucine [cytosol] + methionine [extracellular] + Na+ [extracellular] -> isoleucine [extracellular] + methionine [cytosol] + Na+ [cytosol]
   Genes: SLC7A6 or SLC7A5

2093. MAR05815
   isoleucine [extracellular] + Na+ [extracellular] + serine [cytosol] -> isoleucine [cytosol] + Na+ [cytosol] + serine [extracellular]
   Genes: SLC7A6

2094. MAR05676
   isoleucine [cytosol] + Na+ [extracellular] + tryptophan [extracellular] -> isoleucine [extracellular] + Na+ [cytosol] + tryptophan [cytosol]
   Genes: SLC7A6 or SLC7A5

2095. MAR05816
   isoleucine [extracellular] + methionine [cytosol] + Na+ [extracellular] -> isoleucine [cytosol] + methionine [extracellular] + Na+ [cytosol]
   Genes: SLC7A6

2096. MAR05691
   isoleucine [cytosol] + Na+ [extracellular] + phenylalanine [extracellular] -> isoleucine [extracellular] + Na+ [cytosol] + phenylalanine [cytosol]
   Genes: SLC7A6

2097. MAR05817
   isoleucine [extracellular] + Na+ [extracellular] + tryptophan [cytosol] -> isoleucine [cytosol] + Na+ [cytosol] + tryptophan [extracellular]
   Genes: SLC7A6

2098. MAR05706
   isoleucine [cytosol] + Na+ [extracellular] + tyrosine [extracellular] -> isoleucine [extracellular] + Na+ [cytosol] + tyrosine [cytosol]
   Genes: SLC7A6

2099. MAR05818
   isoleucine [extracellular] + Na+ [extracellular] + phenylalanine [cytosol] -> isoleucine [cytosol] + Na+ [cytosol] + phenylalanine [extracellular]
   Genes: SLC7A6

2100. MAR05736
   isoleucine [cytosol] + leucine [extracellular] + Na+ [extracellular] -> isoleucine [extracellular] + leucine [cytosol] + Na+ [cytosol]
   Genes: SLC7A6

2101. MAR05819
   isoleucine [extracellular] + Na+ [extracellular] + tyrosine [cytosol] -> isoleucine [cytosol] + Na+ [cytosol] + tyrosine [extracellular]
   Genes: SLC7A6

2102. MAR05751
   isoleucine [cytosol] + Na+ [extracellular] + proline [extracellular] -> isoleucine [extracellular] + Na+ [cytosol] + proline [cytosol]
   Genes: SLC7A6

2103. MAR05821
   isoleucine [extracellular] + leucine [cytosol] + Na+ [extracellular] -> isoleucine [cytosol] + leucine [extracellular] + Na+ [cytosol]
   Genes: SLC7A6

2104. MAR05781
   isoleucine [cytosol] + Na+ [extracellular] + valine [extracellular] -> isoleucine [extracellular] + Na+ [cytosol] + valine [cytosol]
   Genes: SLC7A6

2105. MAR05822
   isoleucine [extracellular] + Na+ [extracellular] + proline [cytosol] -> isoleucine [cytosol] + Na+ [cytosol] + proline [extracellular]
   Genes: SLC7A6

2106. MAR05796
   isoleucine [cytosol] + Na+ [extracellular] + threonine [extracellular] -> isoleucine [extracellular] + Na+ [cytosol] + threonine [cytosol]
   Genes: SLC7A6

2107. MAR05824
   isoleucine [extracellular] + Na+ [extracellular] + valine [cytosol] -> isoleucine [cytosol] + Na+ [cytosol] + valine [extracellular]
   Genes: SLC7A6

2108. MAR05922
   isoleucine [cytosol] + lysine [extracellular] -> isoleucine [extracellular] + lysine [cytosol]
   Genes: SLC7A9 and SLC7A6 and SLC3A1

2109. MAR05825
   isoleucine [extracellular] + Na+ [extracellular] + threonine [cytosol] -> isoleucine [cytosol] + Na+ [cytosol] + threonine [extracellular]
   Genes: SLC7A6

2110. MAR05954
   isoleucine [cytosol] + ornithine [extracellular] -> isoleucine [extracellular] + ornithine [cytosol]
   Genes: SLC7A9 and SLC7A6 and SLC3A1

2111. MAR05902
   isoleucine [extracellular] + lysine [cytosol] + Na+ [extracellular] -> isoleucine [cytosol] + lysine [extracellular] + Na+ [cytosol]
   Genes: SLC7A6

2112. MAR05910
   lysine [extracellular] + serine [cytosol] -> lysine [cytosol] + serine [extracellular]
   Genes: SLC7A9 and SLC7A6 and SLC3A1

2113. MAR05842
   lysine [cytosol] + Na+ [extracellular] + serine [extracellular] -> lysine [extracellular] + Na+ [cytosol] + serine [cytosol]
   Genes: SLC7A6 or SLC3A1 or SLC7A7

2114. MAR05911
   lysine [extracellular] + methionine [cytosol] -> lysine [cytosol] + methionine [extracellular]
   Genes: SLC7A9 and SLC7A6 and SLC3A1

2115. MAR05847
   lysine [cytosol] + methionine [extracellular] + Na+ [extracellular] -> lysine [extracellular] + methionine [cytosol] + Na+ [cytosol]
   Genes: SLC7A6

2116. MAR05912
   lysine [extracellular] + tryptophan [cytosol] -> lysine [cytosol] + tryptophan [extracellular]
   Genes: SLC7A9 and SLC7A6 and SLC3A1

2117. MAR05852
   lysine [cytosol] + Na+ [extracellular] + tryptophan [extracellular] -> lysine [extracellular] + Na+ [cytosol] + tryptophan [cytosol]
   Genes: SLC7A6

2118. MAR05913
   lysine [extracellular] + phenylalanine [cytosol] -> lysine [cytosol] + phenylalanine [extracellular]
   Genes: SLC7A9 and SLC7A6 and SLC3A1

2119. MAR05857
   lysine [cytosol] + Na+ [extracellular] + phenylalanine [extracellular] -> lysine [extracellular] + Na+ [cytosol] + phenylalanine [cytosol]
   Genes: SLC7A6

2120. MAR05914
   lysine [extracellular] + tyrosine [cytosol] -> lysine [cytosol] + tyrosine [extracellular]
   Genes: SLC7A9 and SLC7A6 and SLC3A1

2121. MAR05862
   lysine [cytosol] + Na+ [extracellular] + tyrosine [extracellular] -> lysine [extracellular] + Na+ [cytosol] + tyrosine [cytosol]
   Genes: SLC7A6

2122. MAR05916
   leucine [cytosol] + lysine [extracellular] -> leucine [extracellular] + lysine [cytosol]
   Genes: SLC7A9 and SLC7A6 and SLC3A1

2123. MAR05725
   leucine [extracellular] + Na+ [extracellular] + serine [cytosol] -> leucine [cytosol] + Na+ [cytosol] + serine [extracellular]
   Genes: SLC7A6

2124. MAR05640
   leucine [cytosol] + Na+ [extracellular] + serine [extracellular] -> leucine [extracellular] + Na+ [cytosol] + serine [cytosol]
   Genes: SLC7A6 or SLC7A5

2125. MAR05726
   leucine [extracellular] + methionine [cytosol] + Na+ [extracellular] -> leucine [cytosol] + methionine [extracellular] + Na+ [cytosol]
   Genes: SLC7A6

2126. MAR05655
   leucine [cytosol] + methionine [extracellular] + Na+ [extracellular] -> leucine [extracellular] + methionine [cytosol] + Na+ [cytosol]
   Genes: SLC7A6 or SLC7A5

2127. MAR05727
   leucine [extracellular] + Na+ [extracellular] + tryptophan [cytosol] -> leucine [cytosol] + Na+ [cytosol] + tryptophan [extracellular]
   Genes: SLC7A6

2128. MAR05670
   leucine [cytosol] + Na+ [extracellular] + tryptophan [extracellular] -> leucine [extracellular] + Na+ [cytosol] + tryptophan [cytosol]
   Genes: SLC7A6 or SLC7A5

2129. MAR05728
   leucine [extracellular] + Na+ [extracellular] + phenylalanine [cytosol] -> leucine [cytosol] + Na+ [cytosol] + phenylalanine [extracellular]
   Genes: SLC7A6

2130. MAR05685
   leucine [cytosol] + Na+ [extracellular] + phenylalanine [extracellular] -> leucine [extracellular] + Na+ [cytosol] + phenylalanine [cytosol]
   Genes: SLC7A6

2131. MAR05729
   leucine [extracellular] + Na+ [extracellular] + tyrosine [cytosol] -> leucine [cytosol] + Na+ [cytosol] + tyrosine [extracellular]
   Genes: SLC7A6

2132. MAR05700
   leucine [cytosol] + Na+ [extracellular] + tyrosine [extracellular] -> leucine [extracellular] + Na+ [cytosol] + tyrosine [cytosol]
   Genes: SLC7A6

2133. MAR05731
   leucine [extracellular] + Na+ [extracellular] + proline [cytosol] -> leucine [cytosol] + Na+ [cytosol] + proline [extracellular]
   Genes: SLC7A6

2134. MAR05746
   leucine [cytosol] + Na+ [extracellular] + proline [extracellular] -> leucine [extracellular] + Na+ [cytosol] + proline [cytosol]
   Genes: SLC7A6

2135. MAR05733
   leucine [extracellular] + Na+ [extracellular] + valine [cytosol] -> leucine [cytosol] + Na+ [cytosol] + valine [extracellular]
   Genes: SLC7A6

2136. MAR05776
   leucine [cytosol] + Na+ [extracellular] + valine [extracellular] -> leucine [extracellular] + Na+ [cytosol] + valine [cytosol]
   Genes: SLC7A6

2137. MAR05734
   leucine [extracellular] + Na+ [extracellular] + threonine [cytosol] -> leucine [cytosol] + Na+ [cytosol] + threonine [extracellular]
   Genes: SLC7A6

2138. MAR05791
   leucine [cytosol] + Na+ [extracellular] + threonine [extracellular] -> leucine [extracellular] + Na+ [cytosol] + threonine [cytosol]
   Genes: SLC7A6

2139. MAR05872
   leucine [extracellular] + lysine [cytosol] + Na+ [extracellular] -> leucine [cytosol] + lysine [extracellular] + Na+ [cytosol]
   Genes: SLC7A6

2140. MAR05948
   leucine [cytosol] + ornithine [extracellular] -> leucine [extracellular] + ornithine [cytosol]
   Genes: SLC7A9 and SLC7A6 and SLC3A1

2141. MAR05874
   leucine [extracellular] + Na+ [extracellular] + ornithine [cytosol] -> leucine [cytosol] + Na+ [cytosol] + ornithine [extracellular]
   Genes: SLC7A6

2142. Transport of 3, 4-Dihydroxy-L-Phenylalanine by Lat1 in Association with 4F2Hc, Across the Apical Surface of the Membranes
   L-dopa [extracellular] + leucine [cytosol] -> L-dopa [cytosol] + leucine [extracellular]
   Genes: SLC7A5 and SLC3A2

2143. MAR08081
   L-dopa [cytosol] <-> L-dopa [extracellular]
   Genes: SLC16A10

2144. Transport of L-Kynurenine (reversible), EC 5.1.3.1
   kynurenine [cytosol] + leucine [extracellular] -> kynurenine [extracellular] + leucine [cytosol]
   Genes: SLC43A1

2145. Transport of L-Kynurenine
   kynurenine [extracellular] <-> kynurenine [cytosol]
   Genes: SLC43A1 or SLC43A2

2146. Transport of L-Kynurenine (reversible)
   kynurenine [cytosol] + phenylalanine [extracellular] -> kynurenine [extracellular] + phenylalanine [cytosol]
   Genes: SLC7A8

2147. Transport of L-Kynurenine
   kynurenine [extracellular] + phenylalanine [cytosol] -> kynurenine [cytosol] + phenylalanine [extracellular]
   Genes: SLC7A8

2148. MAR05082
   phenylalanine [cytosol] <-> phenylalanine [extracellular]
   Genes: (SLC7A8 and SLC3A2) or SLC7A2 or SLC7A5 or SLC16A10 or SLC36A1 or SLC7A1 or SLC43A1 or SLC7A7 or SLC7A3 or SLC43A2

2149. MAR05319
   Na+ [extracellular] + phenylalanine [extracellular] -> Na+ [cytosol] + phenylalanine [cytosol]
   Genes: SLC7A2 or SLC38A1 or SLC38A2 or SLC38A4 or SLC7A1 or SLC7A3 or SLC6A19 or SLC6A14

2150. MAR05115
   H+ [inner mitochondria] + phenylalanine [cytosol] -> H+ [mitochondria] + phenylalanine [mitochondria]

2151. MAR05116
   H+ [inner mitochondria] + phenylalanine [mitochondria] -> H+ [mitochondria] + phenylalanine [cytosol]

2152. MAR05502
   phenylalanine [cytosol] + serine [extracellular] -> phenylalanine [extracellular] + serine [cytosol]
   Genes: SLC7A5

2153. (reversible)
   phenylalanine [extracellular] + serine [cytosol] -> phenylalanine [cytosol] + serine [extracellular]
   Genes: SLC7A5

2154. MAR05523
   phenylalanine [cytosol] + tryptophan [extracellular] -> phenylalanine [extracellular] + tryptophan [cytosol]
   Genes: SLC7A5

2155. (reversible)
   phenylalanine [extracellular] + tryptophan [cytosol] -> phenylalanine [cytosol] + tryptophan [extracellular]
   Genes: SLC7A5

2156. MAR05533
   phenylalanine [cytosol] + tyrosine [extracellular] -> phenylalanine [extracellular] + tyrosine [cytosol]
   Genes: SLC7A5 or ABCA1

2157. (reversible)
   phenylalanine [extracellular] + tyrosine [cytosol] -> phenylalanine [cytosol] + tyrosine [extracellular]
   Genes: SLC7A5 or ABCA1

2158. MAR05536
   phenylalanine [cytosol] + proline [extracellular] -> phenylalanine [extracellular] + proline [cytosol]
   Genes: SLC7A5 or ABCA1

2159. (reversible)
   phenylalanine [extracellular] + proline [cytosol] -> phenylalanine [cytosol] + proline [extracellular]
   Genes: SLC7A5 or ABCA1

2160. MAR05538
   phenylalanine [cytosol] + valine [extracellular] -> phenylalanine [extracellular] + valine [cytosol]
   Genes: SLC7A5 or ABCA1

2161. (reversible)
   phenylalanine [extracellular] + valine [cytosol] -> phenylalanine [cytosol] + valine [extracellular]
   Genes: SLC7A5 or ABCA1

2162. MAR05539
   phenylalanine [cytosol] + threonine [extracellular] -> phenylalanine [extracellular] + threonine [cytosol]
   Genes: SLC7A5 or ABCA1

2163. (reversible)
   phenylalanine [extracellular] + threonine [cytosol] -> phenylalanine [cytosol] + threonine [extracellular]
   Genes: SLC7A5 or ABCA1

2164. MAR05637
   Na+ [extracellular] + phenylalanine [cytosol] + serine [extracellular] -> Na+ [cytosol] + phenylalanine [extracellular] + serine [cytosol]
   Genes: SLC7A6 or SLC7A5

2165. MAR05680
   Na+ [extracellular] + phenylalanine [extracellular] + serine [cytosol] -> Na+ [cytosol] + phenylalanine [cytosol] + serine [extracellular]
   Genes: SLC7A6

2166. MAR05652
   methionine [extracellular] + Na+ [extracellular] + phenylalanine [cytosol] -> methionine [cytosol] + Na+ [cytosol] + phenylalanine [extracellular]
   Genes: SLC7A6 or SLC7A5

2167. MAR05517
   methionine [cytosol] + proline [extracellular] -> methionine [extracellular] + proline [cytosol]
   Genes: SLC7A5

2168. (reversible)
   methionine [extracellular] + proline [cytosol] -> methionine [cytosol] + proline [extracellular]
   Genes: SLC7A5

2169. MAR05519
   methionine [cytosol] + valine [extracellular] -> methionine [extracellular] + valine [cytosol]
   Genes: SLC7A5

2170. (reversible)
   methionine [extracellular] + valine [cytosol] -> methionine [cytosol] + valine [extracellular]
   Genes: SLC7A5

2171. MAR05520
   methionine [cytosol] + threonine [extracellular] -> methionine [extracellular] + threonine [cytosol]
   Genes: SLC7A5

2172. (reversible)
   methionine [extracellular] + threonine [cytosol] -> methionine [cytosol] + threonine [extracellular]
   Genes: SLC7A5

2173. MAR05635
   methionine [cytosol] + Na+ [extracellular] + serine [extracellular] -> methionine [extracellular] + Na+ [cytosol] + serine [cytosol]
   Genes: SLC7A6 or SLC7A5

2174. MAR05650
   methionine [extracellular] + Na+ [extracellular] + serine [cytosol] -> methionine [cytosol] + Na+ [cytosol] + serine [extracellular]
   Genes: SLC7A6 or SLC7A5

2175. MAR05666
   methionine [cytosol] + Na+ [extracellular] + tryptophan [extracellular] -> methionine [extracellular] + Na+ [cytosol] + tryptophan [cytosol]
   Genes: SLC7A6 or SLC7A5

2176. MAR05651
   methionine [extracellular] + Na+ [extracellular] + tryptophan [cytosol] -> methionine [cytosol] + Na+ [cytosol] + tryptophan [extracellular]
   Genes: SLC7A6 or SLC7A5

2177. MAR05681
   methionine [cytosol] + Na+ [extracellular] + phenylalanine [extracellular] -> methionine [extracellular] + Na+ [cytosol] + phenylalanine [cytosol]
   Genes: SLC7A6

2178. MAR05653
   methionine [extracellular] + Na+ [extracellular] + tyrosine [cytosol] -> methionine [cytosol] + Na+ [cytosol] + tyrosine [extracellular]
   Genes: SLC7A6 or SLC7A5

2179. MAR05696
   methionine [cytosol] + Na+ [extracellular] + tyrosine [extracellular] -> methionine [extracellular] + Na+ [cytosol] + tyrosine [cytosol]
   Genes: SLC7A6

2180. MAR05656
   methionine [extracellular] + Na+ [extracellular] + proline [cytosol] -> methionine [cytosol] + Na+ [cytosol] + proline [extracellular]
   Genes: SLC7A6 or SLC7A5

2181. MAR05741
   methionine [cytosol] + Na+ [extracellular] + proline [extracellular] -> methionine [extracellular] + Na+ [cytosol] + proline [cytosol]
   Genes: SLC7A6

2182. MAR05658
   methionine [extracellular] + Na+ [extracellular] + valine [cytosol] -> methionine [cytosol] + Na+ [cytosol] + valine [extracellular]
   Genes: SLC7A6 or SLC7A5

2183. MAR05771
   methionine [cytosol] + Na+ [extracellular] + valine [extracellular] -> methionine [extracellular] + Na+ [cytosol] + valine [cytosol]
   Genes: SLC7A6

2184. MAR05659
   methionine [extracellular] + Na+ [extracellular] + threonine [cytosol] -> methionine [cytosol] + Na+ [cytosol] + threonine [extracellular]
   Genes: SLC7A6 or SLC7A5

2185. MAR05786
   methionine [cytosol] + Na+ [extracellular] + threonine [extracellular] -> methionine [extracellular] + Na+ [cytosol] + threonine [cytosol]
   Genes: SLC7A6

2186. MAR09597
   chloride [extracellular] + methionine [extracellular] + 2 Na+ [extracellular] -> chloride [cytosol] + methionine [cytosol] + 2 Na+ [cytosol]
   Genes: SLC6A9 or SLC6A14

2187. MAR05943
   methionine [cytosol] + ornithine [extracellular] -> methionine [extracellular] + ornithine [cytosol]
   Genes: SLC7A9 and SLC7A6 and SLC3A1

2188. Methionine Transport by B0At3
   chloride [extracellular] + methionine [extracellular] + Na+ [extracellular] -> chloride [cytosol] + methionine [cytosol] + Na+ [cytosol]
   Genes: CLTRN and SLC6A18

2189. MAR05854
   Na+ [extracellular] + ornithine [cytosol] + tryptophan [extracellular] -> Na+ [cytosol] + ornithine [extracellular] + tryptophan [cytosol]
   Genes: SLC7A6

2190. MAR05944
   ornithine [extracellular] + tryptophan [cytosol] -> ornithine [cytosol] + tryptophan [extracellular]
   Genes: SLC7A9 and SLC7A6 and SLC3A1

2191. MAR05859
   Na+ [extracellular] + ornithine [cytosol] + phenylalanine [extracellular] -> Na+ [cytosol] + ornithine [extracellular] + phenylalanine [cytosol]
   Genes: SLC7A6

2192. MAR05945
   ornithine [extracellular] + phenylalanine [cytosol] -> ornithine [cytosol] + phenylalanine [extracellular]
   Genes: SLC7A9 and SLC7A6 and SLC3A1

2193. MAR05864
   Na+ [extracellular] + ornithine [cytosol] + tyrosine [extracellular] -> Na+ [cytosol] + ornithine [extracellular] + tyrosine [cytosol]
   Genes: SLC7A6

2194. MAR05946
   ornithine [extracellular] + tyrosine [cytosol] -> ornithine [cytosol] + tyrosine [extracellular]
   Genes: SLC7A9 and SLC7A6 and SLC3A1

2195. MAR05879
   Na+ [extracellular] + ornithine [cytosol] + proline [extracellular] -> Na+ [cytosol] + ornithine [extracellular] + proline [cytosol]
   Genes: SLC7A6

2196. MAR05949
   ornithine [extracellular] + proline [cytosol] -> ornithine [cytosol] + proline [extracellular]
   Genes: SLC7A9 and SLC7A6 and SLC3A1

2197. MAR05889
   Na+ [extracellular] + ornithine [cytosol] + valine [extracellular] -> Na+ [cytosol] + ornithine [extracellular] + valine [cytosol]
   Genes: SLC7A6

Subsystem: Transport